One subsystem of 407148.6 (emmamglass/PATHGENN), a genome-scale metabolic model of Campylobacter jejuni subsp. jejuni 81116: 3 reactions and 5 genes.
The model file names no subsystems; reactions are grouped by the subsystem or pathway that their identifiers have in BiGG, VMH, KEGG or MetaCyc, so a group may be only a fragment of its pathway.
The model names genes by KEGG entries, such as cjj:CJJ81176_0297. These are probably homologs, not this organism's own genes.

1. 4-oxalocrotonate tautomerase, EC 5.3.2.-, 5.3.2.6
   2-Hydroxymuconate <=> 4-Oxalocrotonate  (cytosol)
   Genes: cjj:CJJ81176_0297 or cje:Cj1255

2. 2-Pyrone-4,6-dicarboxylate lactonohydrolase, EC 3.1.1.57
   2-Pyrone-4,6-dicarboxylate + H2O <=> 4-Carboxy-2-hydroxyhexa-2,4-dienedioate + H+  (cytosol)
   Genes: svc:STVA_09650

3. 4-Carboxymuconolactone carboxy-lyase, EC 4.1.1.44
   4-Carboxymuconolactone + H+ => 3-oxoadipate-enol-lactone + CO2  (cytosol)
   Genes: cju:C8J_1453 or hhm:BN341_12140

Genes: cjj:CJJ81176_0297, cje:Cj1255, svc:STVA_09650, cju:C8J_1453, hhm:BN341_12140

Subsystem: Benzoate degradation